A KEGG organism pathway
Organism: Thalassolituus oleivorans MIL-1 (Prokaryotes > Bacteria > other Gammaproteobacteria > Thalassolituus) (part 1 of 2)
Projected from a reference pathway through KEGG orthologs, so not all of it need apply to this organism.

[Reaction sequence 1]
(1) Pyruvate <=> (S)-2-Acetolactate. (S)-2-Acetolactate + CO2 <=> 2 Pyruvate (R00226, EC 2.2.1.6). Catalysed by acetolactate synthase I/II/III large subunit: TOL_2861; acetolactate synthase I/III small subunit: TOL_2860.
(2) (S)-2-Acetolactate <=> 3-Hydroxy-3-methyl-2-oxobutanoic acid (R05071, EC 1.1.1.86). Catalysed by ketol-acid reductoisomerase: TOL_3260.
(3) 3-Hydroxy-3-methyl-2-oxobutanoic acid <=> (R)-2,3-Dihydroxy-3-methylbutanoate. (R)-2,3-Dihydroxy-3-methylbutanoate + NADP+ <=> 3-Hydroxy-3-methyl-2-oxobutanoic acid + NADPH + H+ (R04440, EC 1.1.1.86). Catalysed by ketol-acid reductoisomerase: TOL_3260.
Alternative to steps 2-3: (S)-2-Acetolactate => (R)-2,3-Dihydroxy-3-methylbutanoate. (R)-2,3-Dihydroxy-3-methylbutanoate + NADP+ <=> (S)-2-Acetolactate + NADPH + H+ (R04439, EC 1.1.1.86). Catalysed by ketol-acid reductoisomerase: TOL_3260.
(4) (R)-2,3-Dihydroxy-3-methylbutanoate <=> 3-Methyl-2-oxobutanoic acid. (R)-2,3-Dihydroxy-3-methylbutanoate <=> 3-Methyl-2-oxobutanoic acid + H2O (R04441, EC 4.2.1.9). Catalysed by dihydroxy-acid dehydratase: TOL_0360.
(5) 3-Methyl-2-oxobutanoic acid <=> L-Valine. L-Valine + 2-Oxoglutarate <=> 3-Methyl-2-oxobutanoic acid + L-Glutamate (R01214, EC 2.6.1.42). Catalysed by branched-chain amino acid aminotransferase: TOL_0297.
(6) New starting compound: 2-Oxobutanoate <=> (S)-2-Aceto-2-hydroxybutanoate. Pyruvate + 2-Oxobutanoate <=> (S)-2-Aceto-2-hydroxybutanoate + CO2 (R08648, EC 2.2.1.6). Catalysed by acetolactate synthase I/II/III large subunit: TOL_2861; acetolactate synthase I/III small subunit: TOL_2860.
(7) (S)-2-Aceto-2-hydroxybutanoate <=> (R)-3-Hydroxy-3-methyl-2-oxopentanoate (R05069, EC 1.1.1.86). Catalysed by ketol-acid reductoisomerase: TOL_3260.
(8) (R)-3-Hydroxy-3-methyl-2-oxopentanoate <=> (R)-2,3-Dihydroxy-3-methylpentanoate. (R)-2,3-Dihydroxy-3-methylpentanoate + NADP+ <=> (R)-3-Hydroxy-3-methyl-2-oxopentanoate + NADPH + H+ (R05068, EC 1.1.1.86). Catalysed by ketol-acid reductoisomerase: TOL_3260.
(9) (R)-2,3-Dihydroxy-3-methylpentanoate <=> (S)-3-Methyl-2-oxopentanoic acid. (R)-2,3-Dihydroxy-3-methylpentanoate <=> (S)-3-Methyl-2-oxopentanoic acid + H2O (R05070, EC 4.2.1.9). Catalysed by dihydroxy-acid dehydratase: TOL_0360.
(10) (S)-3-Methyl-2-oxopentanoic acid <=> L-Isoleucine. L-Isoleucine + 2-Oxoglutarate <=> (S)-3-Methyl-2-oxopentanoic acid + L-Glutamate (R02199, EC 2.6.1.42). Catalysed by branched-chain amino acid aminotransferase: TOL_0297.

[Reaction sequence 2]
(1) 5-Phospho-alpha-D-ribose 1-diphosphate <=> 1-(5-Phospho-D-ribosyl)-ATP. 1-(5-Phospho-D-ribosyl)-ATP + Diphosphate <=> ATP + 5-Phospho-alpha-D-ribose 1-diphosphate (R01071, EC 2.4.2.17). Catalysed by ATP phosphoribosyltransferase: TOL_3088; ATP phosphoribosyltransferase regulatory subunit: TOL_3020.
(2) 1-(5-Phospho-D-ribosyl)-ATP <=> Phosphoribosyl-AMP. 1-(5-Phospho-D-ribosyl)-ATP + H2O <=> Phosphoribosyl-AMP + Diphosphate (R04035, EC 3.6.1.31). Catalysed by phosphoribosyl-ATP pyrophosphohydrolase: TOL_0235.
(3) Phosphoribosyl-AMP <=> 5-(5-Phospho-D-ribosylaminoformimino)-1-(5-phosphoribosyl)-imidazole-4-carboxamide. Phosphoribosyl-AMP + H2O <=> 5-(5-Phospho-D-ribosylaminoformimino)-1-(5-phosphoribosyl)-imidazole-4-carboxamide (R04037, EC 3.5.4.19). Catalysed by phosphoribosyl-AMP cyclohydrolase: TOL_0236.
(4) 5-(5-Phospho-D-ribosylaminoformimino)-1-(5-phosphoribosyl)-imidazole-4-carboxamide <=> N-(5'-Phospho-D-1'-ribulosylformimino)-5-amino-1-(5''-phospho-D-ribosyl)-4-imidazolecarboxamide (R04640, EC 5.3.1.16). Catalysed by phosphoribosylformimino-5-aminoimidazole carboxamide ribotide isomerase: TOL_0357.
(5) N-(5'-Phospho-D-1'-ribulosylformimino)-5-amino-1-(5''-phospho-D-ribosyl)-4-imidazolecarboxamide <=> D-erythro-1-(Imidazol-4-yl)glycerol 3-phosphate. N-(5'-Phospho-D-1'-ribulosylformimino)-5-amino-1-(5''-phospho-D-ribosyl)-4-imidazolecarboxamide + L-Glutamine <=> D-erythro-1-(Imidazol-4-yl)glycerol 3-phosphate + 1-(5'-Phosphoribosyl)-5-amino-4-imidazolecarboxamide + L-Glutamate (R04558, EC 4.3.2.10). Catalysed by imidazole glycerol-phosphate synthase subunit HisF: TOL_0358; imidazole glycerol-phosphate synthase subunit HisH: TOL_0356.
(6) D-erythro-1-(Imidazol-4-yl)glycerol 3-phosphate <=> 3-(Imidazol-4-yl)-2-oxopropyl phosphate. D-erythro-1-(Imidazol-4-yl)glycerol 3-phosphate <=> 3-(Imidazol-4-yl)-2-oxopropyl phosphate + H2O (R03457, EC 4.2.1.19). Catalysed by imidazoleglycerol-phosphate dehydratase: TOL_0355.
(7) 3-(Imidazol-4-yl)-2-oxopropyl phosphate <=> L-Histidinol phosphate. L-Histidinol phosphate + 2-Oxoglutarate <=> 3-(Imidazol-4-yl)-2-oxopropyl phosphate + L-Glutamate (R03243, EC 2.6.1.9). Catalysed by histidinol-phosphate aminotransferase: TOL_2287, TOL_3086.
(8) L-Histidinol phosphate <=> L-Histidinol. L-Histidinol phosphate + H2O <=> L-Histidinol + Orthophosphate (R03013, EC 3.1.3.15). Catalysed by histidinol-phosphatase: TOL_3604.
(9) L-Histidinol <=> L-Histidinal. L-Histidinol + NAD+ <=> L-Histidinal + NADH + H+ (R03012, EC 1.1.1.23). Catalysed by histidinol dehydrogenase: TOL_3087.
(10) L-Histidinal <=> L-Histidine. L-Histidinal + H2O + NAD+ <=> L-Histidine + NADH + H+ (R01163, EC 1.1.1.23). Catalysed by histidinol dehydrogenase: TOL_3087.

[Reaction sequence 3]
(1) L-Glutamate <=> L-Glutamyl-tRNA(Glu). tRNA(Glu) + L-Glutamate + ATP <=> L-Glutamyl-tRNA(Glu) + Diphosphate + AMP (R05578, EC 6.1.1.17). Catalysed by glutamyl-tRNA synthetase: TOL_1907.
(2) L-Glutamyl-tRNA(Glu) <=> (S)-4-Amino-5-oxopentanoate. L-Glutamyl-tRNA(Glu) + NADPH + H+ <=> (S)-4-Amino-5-oxopentanoate + tRNA(Glu) + NADP+ (R04109, EC 1.2.1.70). Catalysed by glutamyl-tRNA reductase: TOL_0834.
(3) (S)-4-Amino-5-oxopentanoate <=> 5-Aminolevulinate. 5-Aminolevulinate <=> (S)-4-Amino-5-oxopentanoate (R02272, EC 5.4.3.8). Catalysed by glutamate-1-semialdehyde 2,1-aminomutase: TOL_0308.
(4) 5-Aminolevulinate <=> Porphobilinogen. 2 5-Aminolevulinate <=> Porphobilinogen + 2 H2O (R00036, EC 4.2.1.24). Catalysed by porphobilinogen synthase: TOL_3559.
(5) Porphobilinogen <=> Hydroxymethylbilane. 4 Porphobilinogen + H2O <=> Hydroxymethylbilane + 4 Ammonia (R00084, EC 2.5.1.61). Catalysed by hydroxymethylbilane synthase: TOL_3675.
(6) Hydroxymethylbilane <=> Uroporphyrinogen III. Hydroxymethylbilane <=> Uroporphyrinogen III + H2O (R03165, EC 4.2.1.75). Catalysed by uroporphyrinogen-III synthase: TOL_3674.
(7) Uroporphyrinogen III <=> Coproporphyrinogen III. Uroporphyrinogen III <=> Coproporphyrinogen III + 4 CO2 (R03197, EC 4.1.1.37). Catalysed by uroporphyrinogen decarboxylase: TOL_3231.
(8) Coproporphyrinogen III <=> Protoporphyrinogen IX. Coproporphyrinogen III + Oxygen <=> Protoporphyrinogen IX + 2 CO2 + 2 H2O (R03220, EC 1.3.3.3). Catalysed by coproporphyrinogen III oxidase: TOL_0115. Alternatively: Coproporphyrinogen III + 2 S-Adenosyl-L-methionine <=> Protoporphyrinogen IX + 2 CO2 + 2 L-Methionine + 2 5'-Deoxyadenosine (R06895, EC 1.3.98.3). Catalysed by oxygen-independent coproporphyrinogen III oxidase: TOL_1065.
(9) Protoporphyrinogen IX => Protoporphyrin. Protoporphyrinogen IX + 3 Acceptor <=> Protoporphyrin + 3 Reduced acceptor (R12605, EC 1.3.99.-). Catalysed by protoporphyrinogen IX oxidase: TOL_0309.
(10) Protoporphyrin <=> Heme. Protoporphyrin + Fe2+ <=> Heme + 2 H+ (R00310, EC 4.98.1.1). Catalysed by protoporphyrin/coproporphyrin ferrochelatase: TOL_0876.

[Reaction sequence 4]
(1) GTP <=> 2,5-Diamino-6-(5-phospho-D-ribosylamino)pyrimidin-4(3H)-one. GTP + 4 H2O <=> Formate + 2,5-Diamino-6-(5-phospho-D-ribosylamino)pyrimidin-4(3H)-one + 2 Orthophosphate (R00425, EC 3.5.4.25). Catalysed by GTP cyclohydrolase II: TOL_3213; 3,4-dihydroxy 2-butanone 4-phosphate synthase / GTP cyclohydrolase II: TOL_3145.
(2) 2,5-Diamino-6-(5-phospho-D-ribosylamino)pyrimidin-4(3H)-one <=> 5-Amino-6-(5'-phosphoribosylamino)uracil. 2,5-Diamino-6-(5-phospho-D-ribosylamino)pyrimidin-4(3H)-one + H2O <=> 5-Amino-6-(5'-phosphoribosylamino)uracil + Ammonia (R03459, EC 3.5.4.26). Catalysed by diaminohydroxyphosphoribosylaminopyrimidine deaminase / 5-amino-6-(5-phosphoribosylamino)uracil reductase: TOL_3143.
(3) 5-Amino-6-(5'-phosphoribosylamino)uracil <=> 5-Amino-6-(5'-phospho-D-ribitylamino)uracil. 5-Amino-6-(5'-phospho-D-ribitylamino)uracil + NADP+ <=> 5-Amino-6-(5'-phosphoribosylamino)uracil + NADPH + H+ (R03458, EC 1.1.1.193). Catalysed by diaminohydroxyphosphoribosylaminopyrimidine deaminase / 5-amino-6-(5-phosphoribosylamino)uracil reductase: TOL_3143.
(4) 5-Amino-6-(5'-phospho-D-ribitylamino)uracil <=> 5-Amino-6-(1-D-ribitylamino)uracil. 5-Amino-6-(5'-phospho-D-ribitylamino)uracil + H2O <=> 5-Amino-6-(1-D-ribitylamino)uracil + Orthophosphate (R07280, EC 3.1.3.104). Catalysed by FMN hydrolase / 5-amino-6-(5-phospho-D-ribitylamino)uracil phosphatase: TOL_0258.
(5) New starting compound: D-Ribulose 5-phosphate <=> L-3,4-Dihydroxybutan-2-one 4-phosphate. D-Ribulose 5-phosphate <=> L-3,4-Dihydroxybutan-2-one 4-phosphate + Formate (R07281, EC 4.1.99.12). Catalysed by 3,4-dihydroxy 2-butanone 4-phosphate synthase / GTP cyclohydrolase II: TOL_3145.
(6) 5-Amino-6-(1-D-ribitylamino)uracil + L-3,4-Dihydroxybutan-2-one 4-phosphate <=> 6,7-Dimethyl-8-(D-ribityl)lumazine. 5-Amino-6-(1-D-ribitylamino)uracil + L-3,4-Dihydroxybutan-2-one 4-phosphate <=> 6,7-Dimethyl-8-(D-ribityl)lumazine + 2 H2O + Orthophosphate (R04457, EC 2.5.1.78). Catalysed by 6,7-dimethyl-8-ribityllumazine synthase: TOL_0740, TOL_3146.
(7) 6,7-Dimethyl-8-(D-ribityl)lumazine <=> Riboflavin. 2 6,7-Dimethyl-8-(D-ribityl)lumazine <=> Riboflavin + 5-Amino-6-(1-D-ribitylamino)uracil (R00066, EC 2.5.1.9). Catalysed by riboflavin synthase: TOL_1211, TOL_3144.
(8) Riboflavin <=> FMN. ATP + Riboflavin <=> ADP + FMN (R00549, EC 2.7.1.26). Catalysed by riboflavin kinase / FMN adenylyltransferase: TOL_2880.
(9) FMN <=> FAD. ATP + FMN <=> Diphosphate + FAD (R00161, EC 2.7.7.2). Catalysed by riboflavin kinase / FMN adenylyltransferase: TOL_2880.

[Reaction sequence 5]
(1) L-Glutamyl-tRNA(Glu) <=> (S)-4-Amino-5-oxopentanoate. Reaction R04109 (TOL_0834), as in step 2 of reaction sequence 3.
(2) (S)-4-Amino-5-oxopentanoate <=> 5-Aminolevulinate. Reaction R02272 (TOL_0308), as in step 3 of reaction sequence 3.
(3) 5-Aminolevulinate <=> Porphobilinogen. Reaction R00036 (TOL_3559), as in step 4 of reaction sequence 3.
(4) Porphobilinogen <=> Hydroxymethylbilane. Reaction R00084 (TOL_3675), as in step 5 of reaction sequence 3.
(5) Hydroxymethylbilane <=> Uroporphyrinogen III. Reaction R03165 (TOL_3674), as in step 6 of reaction sequence 3.
(6) Uroporphyrinogen III <=> Precorrin 2. 2 S-Adenosyl-L-methionine + Uroporphyrinogen III <=> 2 S-Adenosyl-L-homocysteine + Precorrin 2 (R03194, EC 2.1.1.107). Catalysed by uroporphyrin-III C-methyltransferase / precorrin-2 dehydrogenase / sirohydrochlorin ferrochelatase: TOL_1786; uroporphyrin-III C-methyltransferase: TOL_1445; uroporphyrin-III C-methyltransferase: TOL_3673.
(7) Precorrin 2 <=> Sirohydrochlorin. Precorrin 2 + NAD+ <=> Sirohydrochlorin + NADH + H+ (R03947, EC 1.3.1.76). Catalysed by uroporphyrin-III C-methyltransferase / precorrin-2 dehydrogenase / sirohydrochlorin ferrochelatase: TOL_1786.
(8) Sirohydrochlorin <=> Siroheme. Siroheme + 2 H+ <=> Fe2+ + Sirohydrochlorin (R02864, EC 4.99.1.4). Catalysed by uroporphyrin-III C-methyltransferase / precorrin-2 dehydrogenase / sirohydrochlorin ferrochelatase: TOL_1786.

[Reaction sequence 6]
(1) Phosphoenolpyruvate + D-Erythrose 4-phosphate <=> 2-Dehydro-3-deoxy-D-arabino-heptonate 7-phosphate. Phosphoenolpyruvate + D-Erythrose 4-phosphate + H2O <=> 2-Dehydro-3-deoxy-D-arabino-heptonate 7-phosphate + Orthophosphate (R01826, EC 2.5.1.54). Catalysed by 3-deoxy-7-phosphoheptulonate synthase: TOL_1615.
(2) 2-Dehydro-3-deoxy-D-arabino-heptonate 7-phosphate <=> 3-Dehydroquinate. 2-Dehydro-3-deoxy-D-arabino-heptonate 7-phosphate <=> 3-Dehydroquinate + Orthophosphate (R03083, EC 4.2.3.4). Catalysed by 3-dehydroquinate synthase: TOL_3236.
(3) 3-Dehydroquinate <=> 3-Dehydroshikimate. 3-Dehydroquinate <=> 3-Dehydroshikimate + H2O (R03084, EC 4.2.1.10). Catalysed by 3-dehydroquinate dehydratase II: TOL_2850.
(4) 3-Dehydroshikimate <=> Shikimate. Shikimate + NADP+ <=> 3-Dehydroshikimate + NADPH + H+ (R02413, EC 1.1.1.25). Catalysed by shikimate dehydrogenase: TOL_0114.
(5) Shikimate <=> Shikimate 3-phosphate. ATP + Shikimate <=> ADP + Shikimate 3-phosphate (R02412, EC 2.7.1.71). Catalysed by shikimate kinase: TOL_3237.
(6) Shikimate 3-phosphate <=> 5-O-(1-Carboxyvinyl)-3-phosphoshikimate. Phosphoenolpyruvate + Shikimate 3-phosphate <=> Orthophosphate + 5-O-(1-Carboxyvinyl)-3-phosphoshikimate (R03460, EC 2.5.1.19). Catalysed by cyclohexadieny/prephenate dehydrogenase / 3-phosphoshikimate 1-carboxyvinyltransferase: TOL_2286.
(7) 5-O-(1-Carboxyvinyl)-3-phosphoshikimate <=> Chorismate. 5-O-(1-Carboxyvinyl)-3-phosphoshikimate <=> Chorismate + Orthophosphate (R01714, EC 4.2.3.5). Catalysed by chorismate synthase: TOL_2317.

[Reaction sequence 7]
(1) Chorismate <=> Anthranilate. Chorismate + Ammonia <=> Anthranilate + Pyruvate + H2O (R00985, EC 4.1.3.27). Catalysed by anthranilate synthase component I: TOL_0649; anthranilate synthase component II: TOL_0650. Alternatively: Chorismate + L-Glutamine <=> Anthranilate + Pyruvate + L-Glutamate (R00986, EC 4.1.3.27). Catalysed by anthranilate synthase component I: TOL_0649; anthranilate synthase component II: TOL_0650.
(2) Anthranilate <=> N-(5-Phospho-D-ribosyl)anthranilate. N-(5-Phospho-D-ribosyl)anthranilate + Diphosphate <=> Anthranilate + 5-Phospho-alpha-D-ribose 1-diphosphate (R01073, EC 2.4.2.18). Catalysed by anthranilate phosphoribosyltransferase: TOL_0651.
(3) N-(5-Phospho-D-ribosyl)anthranilate <=> 1-(2-Carboxyphenylamino)-1-deoxy-D-ribulose 5-phosphate (R03509, EC 5.3.1.24). Catalysed by phosphoribosylanthranilate isomerase: TOL_1536.
(4) 1-(2-Carboxyphenylamino)-1-deoxy-D-ribulose 5-phosphate <=> Indoleglycerol phosphate. 1-(2-Carboxyphenylamino)-1-deoxy-D-ribulose 5-phosphate <=> Indoleglycerol phosphate + CO2 + H2O (R03508, EC 4.1.1.48). Catalysed by indole-3-glycerol phosphate synthase: TOL_0652.
(5) Indoleglycerol phosphate <=> L-Tryptophan. L-Serine + Indoleglycerol phosphate <=> L-Tryptophan + D-Glyceraldehyde 3-phosphate + H2O (R02722, EC 4.2.1.20). Catalysed by tryptophan synthase alpha chain: TOL_1538; tryptophan synthase beta chain: TOL_1537.

[Reaction sequence 8]
(1) L-Aspartate <=> 4-Phospho-L-aspartate. ATP + L-Aspartate <=> ADP + 4-Phospho-L-aspartate (R00480, EC 2.7.2.4). Catalysed by aspartate kinase: TOL_0447, TOL_3539.
(2) 4-Phospho-L-aspartate <=> L-Aspartate 4-semialdehyde. L-Aspartate 4-semialdehyde + Orthophosphate + NADP+ <=> 4-Phospho-L-aspartate + NADPH + H+ (R02291, EC 1.2.1.11). Catalysed by aspartate-semialdehyde dehydrogenase: TOL_1531.
(3) L-Aspartate 4-semialdehyde <=> L-Homoserine. L-Homoserine + NAD+ <=> L-Aspartate 4-semialdehyde + NADH + H+ (R01773, EC 1.1.1.3). Catalysed by homoserine dehydrogenase: TOL_2405. Alternatively: L-Homoserine + NADP+ <=> L-Aspartate 4-semialdehyde + NADPH + H+ (R01775, EC 1.1.1.3). Catalysed by homoserine dehydrogenase: TOL_2405.
(4) L-Homoserine <=> O-Phospho-L-homoserine. ATP + L-Homoserine <=> ADP + O-Phospho-L-homoserine (R01771, EC 2.7.1.39). Catalysed by phosphoserine / homoserine phosphotransferase: TOL_1620; homoserine kinase type II: TOL_0085.
(5) O-Phospho-L-homoserine <=> L-Threonine. O-Phospho-L-homoserine + H2O <=> L-Threonine + Orthophosphate (R01466, EC 4.2.3.1). Catalysed by threonine synthase: TOL_0990.

[Reaction sequence 9]
(1) L-Valine <=> 3-Methyl-2-oxobutanoic acid. Reaction R01214 (TOL_0297), as in step 5 of reaction sequence 1.
(2) 3-Methyl-2-oxobutanoic acid <=> 2-Dehydropantoate. 5,10-Methylenetetrahydrofolate + 3-Methyl-2-oxobutanoic acid + H2O <=> Tetrahydrofolate + 2-Dehydropantoate (R01226, EC 2.1.2.11). Catalysed by 3-methyl-2-oxobutanoate hydroxymethyltransferase: TOL_3003.
(3) 2-Dehydropantoate <=> (R)-Pantoate. (R)-Pantoate + NADP+ <=> 2-Dehydropantoate + NADPH + H+ (R02472, EC 1.1.1.169). Catalysed by 2-dehydropantoate 2-reductase: TOL_0520, TOL_2829.
(4) New starting compound: L-Aspartate <=> beta-Alanine. L-Aspartate <=> beta-Alanine + CO2 (R00489, EC 4.1.1.11). Catalysed by aspartate 1-decarboxylase: TOL_3005.
(5) (R)-Pantoate + beta-Alanine <=> Pantothenate. ATP + (R)-Pantoate + beta-Alanine <=> AMP + Diphosphate + Pantothenate (R02473, EC 6.3.2.1). Catalysed by pantoate--beta-alanine ligase: TOL_3004.

[Reaction sequence 10]
(1) 3-Methyl-2-oxobutanoic acid + Acetyl-CoA <=> alpha-Isopropylmalate. alpha-Isopropylmalate + CoA <=> Acetyl-CoA + 3-Methyl-2-oxobutanoic acid + H2O (R01213, EC 2.3.3.13). Catalysed by 2-isopropylmalate synthase: TOL_0328, TOL_2652.
(2) alpha-Isopropylmalate <=> (2R,3S)-3-Isopropylmalate. alpha-Isopropylmalate <=> 2-Isopropylmaleate + H2O (R03968, EC 4.2.1.33). Catalysed by 3-isopropylmalate/(R)-2-methylmalate dehydratase large subunit: TOL_1528; 3-isopropylmalate/(R)-2-methylmalate dehydratase small subunit: TOL_1529. Then: (2R,3S)-3-Isopropylmalate <=> 2-Isopropylmaleate + H2O (R04001, EC 4.2.1.33). Catalysed by 3-isopropylmalate/(R)-2-methylmalate dehydratase large subunit: TOL_1528; 3-isopropylmalate/(R)-2-methylmalate dehydratase small subunit: TOL_1529.
(3) (2R,3S)-3-Isopropylmalate => 4-Methyl-2-oxopentanoate. (2R,3S)-3-Isopropylmalate + NAD+ <=> (2S)-2-Isopropyl-3-oxosuccinate + NADH + H+ (R04426, EC 1.1.1.85). Catalysed by 3-isopropylmalate dehydrogenase: TOL_1530. Then: 4-Methyl-2-oxopentanoate + CO2 <=> (2S)-2-Isopropyl-3-oxosuccinate (R01652). Non-enzymatic.

[Reaction sequence 11]
(1) D-Glucose 1-phosphate <=> dTDP-glucose. dTTP + D-Glucose 1-phosphate <=> Diphosphate + dTDP-glucose (R02328, EC 2.7.7.24). Catalysed by glucose-1-phosphate thymidylyltransferase: TOL_2541.
(2) dTDP-glucose <=> dTDP-4-oxo-6-deoxy-D-glucose. dTDP-glucose <=> dTDP-4-oxo-6-deoxy-D-glucose + H2O (R06513, EC 4.2.1.46). Catalysed by dTDP-glucose 4,6-dehydratase: TOL_2542.
(3) dTDP-4-oxo-6-deoxy-D-glucose <=> dTDP-4-dehydro-beta-L-rhamnose (R06514, EC 5.1.3.13). Catalysed by dTDP-4-dehydrorhamnose 3,5-epimerase: TOL_2540.
(4) dTDP-4-dehydro-beta-L-rhamnose <=> dTDP-L-rhamnose. dTDP-L-rhamnose + NADP+ <=> dTDP-4-dehydro-beta-L-rhamnose + NADPH + H+ (R02777, EC 1.1.1.133). Catalysed by dTDP-4-dehydrorhamnose reductase: TOL_0677, TOL_2539.

[Reaction sequence 12]
(1) L-Serine <=> O-Acetyl-L-serine. L-Serine + Acetyl-CoA <=> O-Acetyl-L-serine + CoA (R00586, EC 2.3.1.30). Catalysed by serine O-acetyltransferase: TOL_0945, TOL_2203, TOL_2211.
(2) O-Acetyl-L-serine + Hydrogen sulfide <=> L-Cysteine. O-Acetyl-L-serine + Hydrogen sulfide <=> L-Cysteine + Acetate (R00897, EC 2.5.1.47). Catalysed by cysteine synthase: TOL_1051.

[Reaction sequence 13 (genes listed for only part of it)]
(1) Chorismate <=> 4-Hydroxybenzoate. Reaction R01302. No gene is listed for this step.
(2) 4-Hydroxybenzoate + all-trans-Polyprenyl diphosphate <=> 4-Hydroxy-3-polyprenylbenzoate. all-trans-Polyprenyl diphosphate + 4-Hydroxybenzoate <=> 4-Hydroxy-3-polyprenylbenzoate + Diphosphate (R05000, EC 2.5.1.39). Catalysed by 4-hydroxybenzoate polyprenyltransferase: TOL_0160.
(3) 4-Hydroxy-3-polyprenylbenzoate <=> 2-Polyprenylphenol. 2-Polyprenylphenol + CO2 <=> 4-Hydroxy-3-polyprenylbenzoate (R04985, EC 4.1.1.98). Catalysed by 4-hydroxy-3-polyprenylbenzoate decarboxylase: TOL_3655; flavin prenyltransferase: TOL_0669.
(4) 2-Polyprenylphenol <=> 2-Polyprenyl-6-hydroxyphenol. 2-Polyprenylphenol + NADPH + H+ + Oxygen <=> 2-Polyprenyl-6-hydroxyphenol + NADP+ + H2O (R08768, EC 1.14.13.240). Catalysed by 2-polyprenylphenol 6-hydroxylase: TOL_3608.
(5) 2-Polyprenyl-6-hydroxyphenol <=> 2-Polyprenyl-6-methoxyphenol. 2-Polyprenyl-6-hydroxyphenol + S-Adenosyl-L-methionine <=> 2-Polyprenyl-6-methoxyphenol + S-Adenosyl-L-homocysteine (R08769, EC 2.1.1.222). Catalysed by 2-polyprenyl-6-hydroxyphenyl methylase / 3-demethylubiquinone-9 3-methyltransferase: TOL_2293.
(6) 2-Polyprenyl-6-methoxyphenol <=> 2-Methoxy-6-all-trans-polyprenyl-1,4-benzoquinol. 2-Polyprenyl-6-methoxyphenol + Oxygen <=> 2-Methoxy-6-all-trans-polyprenyl-1,4-benzoquinol + H2O (R12658, EC 1.14.13.-). Catalysed by 2-octaprenyl-6-methoxyphenol hydroxylase: TOL_3609.
(7) 2-Methoxy-6-all-trans-polyprenyl-1,4-benzoquinol <=> 5-Methoxy-2-methyl-3-(all-trans-polyprenyl)benzene-1,4-diol. S-Adenosyl-L-methionine + 2-Methoxy-6-all-trans-polyprenyl-1,4-benzoquinol <=> S-Adenosyl-L-homocysteine + 5-Methoxy-2-methyl-3-(all-trans-polyprenyl)benzene-1,4-diol (R09737, EC 2.1.1.201). Catalysed by demethylmenaquinone methyltransferase / 2-methoxy-6-polyprenyl-1,4-benzoquinol methylase: TOL_0239.
(8) 5-Methoxy-2-methyl-3-(all-trans-polyprenyl)benzene-1,4-diol <=> 3-Demethylubiquinol. 5-Methoxy-2-methyl-3-(all-trans-polyprenyl)benzene-1,4-diol + Reduced acceptor + Oxygen <=> 3-Demethylubiquinol + Acceptor + H2O (R12067, EC 1.14.99.60). Catalysed by 3-demethoxyubiquinol 3-hydroxylase: TOL_2859.
(9) 3-Demethylubiquinol <=> Ubiquinol. S-Adenosyl-L-methionine + 3-Demethylubiquinol <=> S-Adenosyl-L-homocysteine + Ubiquinol (R12657, EC 2.1.1.64). Catalysed by 2-polyprenyl-6-hydroxyphenyl methylase / 3-demethylubiquinone-9 3-methyltransferase: TOL_2293.

[Reaction sequence 14 (genes listed for only part of it)]
(1) D-Glyceraldehyde 3-phosphate + Pyruvate <=> 1-Deoxy-D-xylulose 5-phosphate. Pyruvate + D-Glyceraldehyde 3-phosphate <=> 1-Deoxy-D-xylulose 5-phosphate + CO2 (R05636, EC 2.2.1.7). Catalysed by 1-deoxy-D-xylulose-5-phosphate synthase: TOL_3216.
(2) 1-Deoxy-D-xylulose 5-phosphate <=> 2-C-Methyl-D-erythritol 4-phosphate. 2-C-Methyl-D-erythritol 4-phosphate + NADP+ <=> 1-Deoxy-D-xylulose 5-phosphate + NADPH + H+ (R05688, EC 1.1.1.267). Catalysed by 1-deoxy-D-xylulose-5-phosphate reductoisomerase: TOL_2440.
(3) 2-C-Methyl-D-erythritol 4-phosphate <=> 4-(Cytidine 5'-diphospho)-2-C-methyl-D-erythritol. 2-C-Methyl-D-erythritol 4-phosphate + CTP <=> 4-(Cytidine 5'-diphospho)-2-C-methyl-D-erythritol + Diphosphate (R05633, EC 2.7.7.60). Catalysed by 2-C-methyl-D-erythritol 4-phosphate cytidylyltransferase: TOL_3064.
(4) 4-(Cytidine 5'-diphospho)-2-C-methyl-D-erythritol <=> 2-Phospho-4-(cytidine 5'-diphospho)-2-C-methyl-D-erythritol. 4-(Cytidine 5'-diphospho)-2-C-methyl-D-erythritol + ATP <=> 2-Phospho-4-(cytidine 5'-diphospho)-2-C-methyl-D-erythritol + ADP (R05634, EC 2.7.1.148). Catalysed by 4-diphosphocytidyl-2-C-methyl-D-erythritol kinase: TOL_0831.
(5) 2-Phospho-4-(cytidine 5'-diphospho)-2-C-methyl-D-erythritol <=> 2-C-Methyl-D-erythritol 2,4-cyclodiphosphate. 2-Phospho-4-(cytidine 5'-diphospho)-2-C-methyl-D-erythritol <=> 2-C-Methyl-D-erythritol 2,4-cyclodiphosphate + CMP (R05637, EC 4.6.1.12). Catalysed by 2-C-methyl-D-erythritol 2,4-cyclodiphosphate synthase: TOL_3063.
(6) 2-C-Methyl-D-erythritol 2,4-cyclodiphosphate <=> 1-Hydroxy-2-methyl-2-butenyl 4-diphosphate. 2-C-Methyl-D-erythritol 2,4-cyclodiphosphate + 2 Reduced ferredoxin <=> 1-Hydroxy-2-methyl-2-butenyl 4-diphosphate + H2O + 2 Oxidized ferredoxin (R08689, EC 1.17.7.1). Catalysed by (E)-4-hydroxy-3-methylbut-2-enyl-diphosphate synthase: TOL_0951. Alternatively: 1-Hydroxy-2-methyl-2-butenyl 4-diphosphate + H2O + Oxidized flavodoxin <=> 2-C-Methyl-D-erythritol 2,4-cyclodiphosphate + Reduced flavodoxin (R10859, EC 1.17.7.3). Catalysed by (E)-4-hydroxy-3-methylbut-2-enyl-diphosphate synthase: TOL_0951.
(7) 1-Hydroxy-2-methyl-2-butenyl 4-diphosphate <=> Isopentenyl diphosphate. 1-Hydroxy-2-methyl-2-butenyl 4-diphosphate + 2 Reduced ferredoxin + 2 H+ <=> Isopentenyl diphosphate + 2 Oxidized ferredoxin + H2O (R05884, EC 1.17.7.4). Catalysed by 4-hydroxy-3-methylbut-2-en-1-yl diphosphate reductase: TOL_2876.
(8) Isopentenyl diphosphate <=> Dimethylallyl diphosphate. Reaction R01123. No gene is listed for this step.

[Reaction sequence 15 (genes listed for only part of it)]
(1) L-Aspartate <=> 4-Phospho-L-aspartate. Reaction R00480 (TOL_0447, TOL_3539), as in step 1 of reaction sequence 8.
(2) 4-Phospho-L-aspartate <=> L-Aspartate 4-semialdehyde. Reaction R02291 (TOL_1531), as in step 2 of reaction sequence 8.
(3) L-Aspartate 4-semialdehyde <=> (2S,4S)-4-Hydroxy-2,3,4,5-tetrahydrodipicolinate. L-Aspartate 4-semialdehyde + Pyruvate <=> (2S,4S)-4-Hydroxy-2,3,4,5-tetrahydrodipicolinate + H2O (R10147, EC 4.3.3.7). Catalysed by 4-hydroxy-tetrahydrodipicolinate synthase: TOL_2130.
(4) (2S,4S)-4-Hydroxy-2,3,4,5-tetrahydrodipicolinate <=> 2,3,4,5-Tetrahydrodipicolinate. 2,3,4,5-Tetrahydrodipicolinate + NAD+ + H2O <=> (2S,4S)-4-Hydroxy-2,3,4,5-tetrahydrodipicolinate + NADH + H+ (R04198, EC 1.17.1.8). Catalysed by 4-hydroxy-tetrahydrodipicolinate reductase: TOL_2737. Alternatively: 2,3,4,5-Tetrahydrodipicolinate + NADP+ + H2O <=> (2S,4S)-4-Hydroxy-2,3,4,5-tetrahydrodipicolinate + NADPH + H+ (R04199, EC 1.17.1.8). Catalysed by 4-hydroxy-tetrahydrodipicolinate reductase: TOL_2737.
(5) 2,3,4,5-Tetrahydrodipicolinate <=> LL-2,6-Diaminoheptanedioate. Reaction R07613. No gene is listed for this step.
(6) LL-2,6-Diaminoheptanedioate <=> meso-2,6-Diaminoheptanedioate (R02735, EC 5.1.1.7). Catalysed by diaminopimelate epimerase: TOL_0260.
(7) meso-2,6-Diaminoheptanedioate <=> L-Lysine. meso-2,6-Diaminoheptanedioate <=> L-Lysine + CO2 (R00451, EC 4.1.1.20). Catalysed by diaminopimelate decarboxylase: TOL_0261.

[Reaction sequence 16 (genes listed for only part of it)]
(1) Acetyl-CoA + Oxaloacetate <=> Citrate. Citrate + CoA <=> Acetyl-CoA + H2O + Oxaloacetate (R00351, EC 2.3.3.1, 2.3.3.5). Catalysed by citrate synthase: TOL_1489; 2-methylcitrate synthase: TOL_1636.
(2) Citrate <=> cis-Aconitate. Citrate <=> cis-Aconitate + H2O (R01325, EC 4.2.1.3). Catalysed by aconitate hydratase 2 / 2-methylisocitrate dehydratase: TOL_1956; aconitate hydratase A / 2-methylisocitrate dehydratase: TOL_1693, TOL_1963.
(3) cis-Aconitate <=> Isocitrate. Isocitrate <=> cis-Aconitate + H2O (R01900, EC 4.2.1.3). Catalysed by aconitate hydratase 2 / 2-methylisocitrate dehydratase: TOL_1956; aconitate hydratase A / 2-methylisocitrate dehydratase: TOL_1693, TOL_1963.
(4) Isocitrate <=> Glyoxylate. Isocitrate <=> Succinate + Glyoxylate (R00479, EC 4.1.3.1). Catalysed by isocitrate/methylisocitrate lyase: TOL_2424.
(5) Acetyl-CoA + Glyoxylate <=> (S)-Malate. (S)-Malate + CoA <=> Acetyl-CoA + H2O + Glyoxylate (R00472, EC 2.3.3.9). Catalysed by malate synthase: TOL_1892.
(6) (S)-Malate <=> Oxaloacetate. Reaction R00342. No gene is listed for this step.

[Reaction sequence 17 (genes listed for only part of it)]
(1) Ammonia <=> L-Glutamine. ATP + L-Glutamate + Ammonia <=> ADP + Orthophosphate + L-Glutamine (R00253, EC 6.3.1.2). Catalysed by glutamine synthetase: TOL_1467, TOL_2411, TOL_3620.
(2) L-Glutamine <=> Carbamoyl phosphate. 2 ATP + L-Glutamine + HCO3- + H2O <=> 2 ADP + Orthophosphate + L-Glutamate + Carbamoyl phosphate (R00575, EC 6.3.5.5). Catalysed by carbamoyl-phosphate synthase large subunit: TOL_2732; carbamoyl-phosphate synthase small subunit: TOL_2733.
(3) Carbamoyl phosphate <=> L-Citrulline. Carbamoyl phosphate + L-Ornithine <=> Orthophosphate + L-Citrulline (R01398, EC 2.1.3.3). Catalysed by ornithine carbamoyltransferase: TOL_2464.
(4) L-Citrulline <=> N-(L-Arginino)succinate. ATP + L-Citrulline + L-Aspartate <=> AMP + Diphosphate + N-(L-Arginino)succinate (R01954, EC 6.3.4.5). Catalysed by argininosuccinate synthase: TOL_2393.
(5) N-(L-Arginino)succinate <=> L-Arginine. N-(L-Arginino)succinate <=> Fumarate + L-Arginine (R01086, EC 4.3.2.1). Catalysed by argininosuccinate lyase: TOL_3678.
(6) L-Arginine <=> CO2 + Ammonia. Reaction R13308. No gene is listed for this step.

[Reaction sequence 18]
(1) Dimethylallyl diphosphate + Isopentenyl diphosphate <=> Geranyl diphosphate. Dimethylallyl diphosphate + Isopentenyl diphosphate <=> Diphosphate + Geranyl diphosphate (R01658, EC 2.5.1.1). Catalysed by geranylgeranyl diphosphate synthase, type II: TOL_3217.
(2) Geranyl diphosphate + Isopentenyl diphosphate <=> trans,trans-Farnesyl diphosphate. Geranyl diphosphate + Isopentenyl diphosphate <=> Diphosphate + trans,trans-Farnesyl diphosphate (R02003, EC 2.5.1.10). Catalysed by geranylgeranyl diphosphate synthase, type II: TOL_3217.
(3) trans,trans-Farnesyl diphosphate + Isopentenyl diphosphate <=> Geranylgeranyl diphosphate. trans,trans-Farnesyl diphosphate + Isopentenyl diphosphate <=> Diphosphate + Geranylgeranyl diphosphate (R02061, EC 2.5.1.29). Catalysed by geranylgeranyl diphosphate synthase, type II: TOL_3217.

[Reaction sequence 19 (genes listed for only part of it)]
(1) Chorismate <=> Prephenate (R01715, EC 5.4.99.5). Catalysed by chorismate mutase / prephenate dehydratase: TOL_2288.
(2) Prephenate <=> L-Arogenate. Reaction R01731. No gene is listed for this step.
(3) L-Arogenate <=> L-Tyrosine. L-Arogenate + NAD+ <=> L-Tyrosine + CO2 + NADH + H+ (R00732, EC 1.3.1.43). Catalysed by cyclohexadieny/prephenate dehydrogenase / 3-phosphoshikimate 1-carboxyvinyltransferase: TOL_2286.

[Further reactions]
7,9,12-Octaketide intermediate 3 <=> Octaketide bicyclic intermediate. 7,9,12-Octaketide intermediate 3 <=> Octaketide bicyclic intermediate + H2O (R09305, EC 4.-.-.-). Catalysed by cyclase: TOL_2603.
3-Oxo-OPC8-CoA <=> OPC6-CoA. OPC6-CoA + Acetyl-CoA <=> CoA + 3-Oxo-OPC8-CoA (R07891, EC 2.3.1.16). Catalysed by acetyl-CoA acyltransferase: TOL_1158.
3-Oxo-OPC6-CoA <=> OPC4-CoA. OPC4-CoA + Acetyl-CoA <=> CoA + 3-Oxo-OPC6-CoA (R07895, EC 2.3.1.16). Catalysed by acetyl-CoA acyltransferase: TOL_1158.
3-Oxo-OPC4-CoA <=> (+)-7-Isojasmonic acid CoA. (+)-7-Isojasmonic acid CoA + Acetyl-CoA <=> CoA + 3-Oxo-OPC4-CoA (R07899, EC 2.3.1.16). Catalysed by acetyl-CoA acyltransferase: TOL_1158.
Acetyl-CoA <=> Acetoacetyl-CoA. 2 Acetyl-CoA <=> CoA + Acetoacetyl-CoA (R00238, EC 2.3.1.16, 2.3.1.9). Catalysed by acetyl-CoA C-acetyltransferase: TOL_0633, TOL_0716, TOL_1241, TOL_3544; acetyl-CoA acyltransferase: TOL_1158.
trans-Anhydromevalonate 5-phosphate <=> Isopentenyl phosphate. trans-Anhydromevalonate 5-phosphate <=> Isopentenyl phosphate + CO2 (R12895, EC 4.1.1.126). Catalysed by flavin prenyltransferase: TOL_0669.
2-Phosphoglycolate <=> Glycolate. 2-Phosphoglycolate + H2O <=> Glycolate + Orthophosphate (R01334, EC 3.1.3.18). Catalysed by phosphoglycolate phosphatase: TOL_1642, TOL_2697, TOL_3181.
Glycine <=> L-Serine. 5,10-Methylenetetrahydrofolate + Glycine + H2O <=> Tetrahydrofolate + L-Serine (R00945, EC 2.1.2.1). Catalysed by glycine hydroxymethyltransferase: TOL_3136.
Hydroxypyruvate <=> D-Glycerate. D-Glycerate + NAD+ <=> Hydroxypyruvate + NADH + H+ (R01388, EC 1.1.1.29). Catalysed by glycerate dehydrogenase: TOL_1323.
D-Glycerate <=> 3-Phospho-D-glycerate. ATP + D-Glycerate <=> ADP + 3-Phospho-D-glycerate (R01514, EC 2.7.1.31). Catalysed by D-glycerate 3-kinase: TOL_2106.
Glycine <=> Ammonia. Glycine + Tetrahydrofolate + NAD+ <=> 5,10-Methylenetetrahydrofolate + Ammonia + CO2 + NADH + H+ (R01221, EC 1.4.1.27). Catalysed by glycine cleavage system P protein (glycine dehydrogenase): TOL_0769; dihydrolipoyl dehydrogenase: TOL_1496; glycine cleavage system T protein (aminomethyltransferase): TOL_0771; glycine cleavage system H protein: TOL_0770.
1,4-Dihydroxy-2-naphthoate + all-trans-Polyprenyl diphosphate <=> Demethylmenaquinol. all-trans-Polyprenyl diphosphate + 1,4-Dihydroxy-2-naphthoate <=> Demethylmenaquinol + Diphosphate + CO2 (R10757, EC 2.5.1.74). Catalysed by 1,4-dihydroxy-2-naphthoate polyprenyltransferase: TOL_0230.
Demethylmenaquinol <=> Menaquinol. Demethylmenaquinol + S-Adenosyl-L-methionine <=> Menaquinol + S-Adenosyl-L-homocysteine (R09736, EC 2.1.1.163). Catalysed by demethylmenaquinone methyltransferase / 2-methoxy-6-polyprenyl-1,4-benzoquinol methylase: TOL_0239.
D-Mannose 6-phosphate <=> D-Mannose 1-phosphate (R01818, EC 5.4.2.8). Catalysed by phosphomannomutase: TOL_2551; phosphomannomutase / phosphoglucomutase: TOL_0208.
D-Mannose 1-phosphate <=> GDP-mannose. GTP + D-Mannose 1-phosphate <=> Diphosphate + GDP-mannose (R00885, EC 2.7.7.13). Catalysed by mannose-1-phosphate guanylyltransferase: TOL_2552.
Anthraniloyl-CoA <=> 2-Methylquinolin-4-ol. Anthraniloyl-CoA + 2 Malonyl-CoA <=> 2-Methylquinolin-4-ol + 3 CO2 + 3 CoA (R12049, EC 2.3.1.-). Catalysed by acyl carrier protein: TOL_1649, TOL_2210.
Indoleglycerol phosphate <=> Indole. Indoleglycerol phosphate <=> Indole + D-Glyceraldehyde 3-phosphate (R02340, EC 4.2.1.20). Catalysed by tryptophan synthase alpha chain: TOL_1538; tryptophan synthase beta chain: TOL_1537.
L-Methionine <=> S-Adenosyl-L-methionine. Orthophosphate + Diphosphate + S-Adenosyl-L-methionine <=> ATP + L-Methionine + H2O (R00177, EC 2.5.1.6). Catalysed by S-adenosylmethionine synthetase: TOL_0289.
Prephenate <=> Phenylpyruvate. Prephenate <=> Phenylpyruvate + H2O + CO2 (R01373, EC 4.2.1.51). Catalysed by prephenate dehydratase: TOL_2105; chorismate mutase / prephenate dehydratase: TOL_2288.

Name of this pathway: Biosynthesis of secondary metabolites - Thalassolituus oleivorans MIL-1
KEGG pathway tol01110
Class: Pathway map
